. (ModelSEED/MicrobiomeNotebooks): archaetidylserine and archaetidylethanolamine biosynthesis
Organism: an organism or community that the file does not name
4 reactions and 1 gene.
The model file names no subsystems; reactions are grouped by the subsystem or pathway that their identifiers have in BiGG, VMH, KEGG or MetaCyc, so a group may be only a fragment of its pathway.

1. rxn44084_c0, EC 2.7.7.67
   (2S)-2,3-bis{[(3R,7R,11R)-3,7,11,15-tetramethylhexadecyl]oxy}propyl phosphate + CTP -> PPi + 5'-O-[({[(2S)-2,3-bis{[(3R,7R,11R)-3,7,11,15-tetramethylhexadecyl]oxy}propoxy]phosphinato}oxy)phosphinato]cytidine  (cytosol)

2. [c0] (rxn41413_c0), EC 2.7.8.38
   L-Serine + 5'-O-[({[(2S)-2,3-bis{[(3R,7R,11R)-3,7,11,15-tetramethylhexadecyl]oxy}propoxy]phosphinato}oxy)phosphinato]cytidine -> CMP + H+ + (2S,8S,13R,17R,21R)-2-azaniumyl-13,17,21,25-tetramethyl-5-oxido-8-{[(3R,7R,11R)-3,7,11,15-tetramethylhexadecyl]oxy}-4,6,10-trioxa-5-phosphahexacosan-1-oate 5-oxide  (cytosol)
   Genes: OHCFJE_02605

3. rxn45998_c0
   H+ + (2S,8S,13R,17R,21R)-2-azaniumyl-13,17,21,25-tetramethyl-5-oxido-8-{[(3R,7R,11R)-3,7,11,15-tetramethylhexadecyl]oxy}-4,6,10-trioxa-5-phosphahexacosan-1-oate 5-oxide -> CO2 + 2,3-O-phytanyl-sn-glycero-1-phosphoethanolamine  (cytosol)

4. archaetidylserine decarboxylase (rxn21234_c0)
   H+ + (2S,8S,12E,16E,20E)-2-azaniumyl-13,17,21,25-tetramethyl-5-oxido-8-{[(2E,6E,10E)-3,7,11,15-tetramethylhexadeca-2,6,10,14-tetraen-1-yl]oxy}-4,6,10-trioxa-5-phosphahexacosa-12,16,20,24-tetraen-1-oate 5-oxide -> CO2 + 2,3-bis-O-geranylgeranyl-sn-glycero-1-phosphoethanolamine  (cytosol)